A KEGG organism pathway
Organism: Corynebacterium anserum (Prokaryotes > Bacteria > Actinomycetota > Corynebacterium) (part 2 of 5)
The steps and any description are KEGG's general ones. This genome's genes are matched to them by orthology.

Reaction sequence 12:
4. dGDP <=> dGTP. ATP + dGDP <=> ADP + dGTP (R01857, EC 2.7.4.6). Catalysed by nucleoside-diphosphate kinase: GP473_02655.
5. New starting compound: CDP <=> dCDP. dCDP + Thioredoxin disulfide + H2O <=> Thioredoxin + CDP (R02024, EC 1.17.4.1). Catalysed by ribonucleoside-diphosphate reductase alpha chain: nrdE; ribonucleoside-diphosphate reductase beta chain: nrdF.
6. dCDP <=> dCTP. ATP + dCDP <=> ADP + dCTP (R02326, EC 2.7.4.6). Catalysed by nucleoside-diphosphate kinase: GP473_02655.
7. New starting compound: UDP <=> dUDP. dUDP + Thioredoxin disulfide + H2O <=> Thioredoxin + UDP (R02018, EC 1.17.4.1). Catalysed by ribonucleoside-diphosphate reductase alpha chain: nrdE; ribonucleoside-diphosphate reductase beta chain: nrdF.
8. dUDP <=> dUTP. ATP + dUDP <=> ADP + dUTP (R02331, EC 2.7.4.6). Catalysed by nucleoside-diphosphate kinase: GP473_02655.

Reaction sequence 13 (genes listed for only part of it):
1. Oxaloacetate + Propanoyl-CoA <=> 2-Methylcitrate. 2-Methylcitrate + CoA <=> Propanoyl-CoA + Oxaloacetate + H2O (R00931, EC 2.3.3.5). Catalysed by 2-methylcitrate synthase: GP473_07325.
2. 2-Methylcitrate <=> 2-Methyl-trans-aconitate. Reaction R11263. No gene is listed for this step.
3. 2-Methyl-trans-aconitate <=> (Z)-But-2-ene-1,2,3-tricarboxylate. Reaction R11264. No gene is listed for this step.
- Alternative to steps 2-3: 2-Methylcitrate <=> (Z)-But-2-ene-1,2,3-tricarboxylate. 2-Methylcitrate <=> (Z)-But-2-ene-1,2,3-tricarboxylate + H2O (R04424, EC 4.2.1.79). Catalysed by 2-methylcitrate dehydratase: GP473_07330.
4. (Z)-But-2-ene-1,2,3-tricarboxylate <=> (2S,3R)-3-Hydroxybutane-1,2,3-tricarboxylate. (2S,3R)-3-Hydroxybutane-1,2,3-tricarboxylate <=> (Z)-But-2-ene-1,2,3-tricarboxylate + H2O (R04425, EC 4.2.1.99). Catalysed by aconitate hydratase A / 2-methylisocitrate dehydratase: acnA.
5. (2S,3R)-3-Hydroxybutane-1,2,3-tricarboxylate <=> Succinate. (2S,3R)-3-Hydroxybutane-1,2,3-tricarboxylate <=> Pyruvate + Succinate (R00409, EC 4.1.3.30). Catalysed by isocitrate/methylisocitrate lyase: aceA (GP473_08500).
6. Succinate <=> Fumarate. Reaction R02164 (sdhA, GP473_08470, GP473_08480), as in step 8 of reaction sequence 2.
7. Fumarate <=> (S)-Malate. Reaction R01082 (GP473_06435), as in step 9 of reaction sequence 2.
8. (S)-Malate <=> Oxaloacetate. Reaction R00342 (GP473_02630), as in step 10 of reaction sequence 2. Alternatively: Reaction R00361 (mqo), as in step 10 of reaction sequence 2.

Reaction sequence 14:
1. UDP <=> dUDP. Reaction R02018 (nrdE, nrdF), as in step 7 of reaction sequence 12.
2. dUDP <=> dUTP. Reaction R02331 (GP473_02655), as in step 8 of reaction sequence 12.
3. dUTP <=> dUMP. dUTP + H2O <=> dUMP + Diphosphate (R02100, EC 3.6.1.23). Catalysed by dUTP diphosphatase: GP473_04995.
4. dUMP <=> dTMP. dUMP + 5,10-Methylenetetrahydrofolate <=> Dihydrofolate + dTMP (R02101, EC 2.1.1.45). Catalysed by thymidylate synthase: GP473_02120. Alternatively: 5,10-Methylenetetrahydrofolate + dUMP + NADPH + H+ <=> Tetrahydrofolate + dTMP + NADP+ (R06613, EC 2.1.1.148). Catalysed by thymidylate synthase (FAD): GP473_05250.
5. dTMP <=> dTDP. ATP + dTMP <=> ADP + dTDP (R02094, EC 2.7.4.9). Catalysed by dTMP kinase: GP473_07160.
6. dTDP <=> dTTP. ATP + dTDP <=> ADP + dTTP (R02093, EC 2.7.4.6). Catalysed by nucleoside-diphosphate kinase: GP473_02655.

Reaction sequence 15:
1. D-Fructose 6-phosphate <=> D-Glucosamine 6-phosphate. L-Glutamine + D-Fructose 6-phosphate <=> L-Glutamate + D-Glucosamine 6-phosphate (R00768, EC 2.6.1.16). Catalysed by glutamine---fructose-6-phosphate transaminase (isomerizing): glmS (GP473_07625).
2. D-Glucosamine 6-phosphate <=> alpha-D-Glucosamine 1-phosphate. alpha-D-Glucosamine 1-phosphate <=> D-Glucosamine 6-phosphate (R02060, EC 5.4.2.10). Catalysed by phosphoglucosamine mutase: GP473_07645.
3. alpha-D-Glucosamine 1-phosphate <=> N-Acetyl-alpha-D-glucosamine 1-phosphate. Acetyl-CoA + alpha-D-Glucosamine 1-phosphate <=> CoA + N-Acetyl-alpha-D-glucosamine 1-phosphate (R05332, EC 2.3.1.157). Catalysed by bifunctional UDP-N-acetylglucosamine pyrophosphorylase / glucosamine-1-phosphate N-acetyltransferase: glmU (GP473_06660).
4. N-Acetyl-alpha-D-glucosamine 1-phosphate <=> UDP-N-acetyl-alpha-D-glucosamine. UTP + N-Acetyl-alpha-D-glucosamine 1-phosphate <=> Diphosphate + UDP-N-acetyl-alpha-D-glucosamine (R00416, EC 2.7.7.23). Catalysed by bifunctional UDP-N-acetylglucosamine pyrophosphorylase / glucosamine-1-phosphate N-acetyltransferase: glmU.
5. UDP-N-acetyl-alpha-D-glucosamine <=> UDP-N-acetyl-3-(1-carboxyvinyl)-D-glucosamine. Phosphoenolpyruvate + UDP-N-acetyl-alpha-D-glucosamine <=> UDP-N-acetyl-3-(1-carboxyvinyl)-D-glucosamine + Orthophosphate (R00660, EC 2.5.1.7). Catalysed by UDP-N-acetylglucosamine 1-carboxyvinyltransferase: murA (GP473_01895).
6. UDP-N-acetyl-3-(1-carboxyvinyl)-D-glucosamine <=> UDP-N-acetylmuramate. UDP-N-acetylmuramate + NAD+ <=> UDP-N-acetyl-3-(1-carboxyvinyl)-D-glucosamine + NADH + H+ (R03191, EC 1.3.1.98). Catalysed by UDP-N-acetylmuramate dehydrogenase: GP473_08325. Alternatively: UDP-N-acetylmuramate + NADP+ <=> UDP-N-acetyl-3-(1-carboxyvinyl)-D-glucosamine + NADPH + H+ (R03192, EC 1.3.1.98). Catalysed by UDP-N-acetylmuramate dehydrogenase: GP473_08325.

Reaction sequence 16:
1. Acetyl-CoA + Oxaloacetate <=> Citrate. Reaction R00351 (GP473_02015, GP473_07325), as in step 1 of reaction sequence 2.
2. Citrate <=> cis-Aconitate. Reaction R01325 (acnA), as in step 2 of reaction sequence 2.
3. cis-Aconitate <=> Isocitrate. Reaction R01900 (acnA), as in step 2 of reaction sequence 2.
4. Isocitrate <=> Glyoxylate. Isocitrate <=> Succinate + Glyoxylate (R00479, EC 4.1.3.1). Catalysed by isocitrate/methylisocitrate lyase: aceA.
5. Acetyl-CoA + Glyoxylate <=> (S)-Malate. (S)-Malate + CoA <=> Acetyl-CoA + H2O + Glyoxylate (R00472, EC 2.3.3.9). Catalysed by malate synthase: GP473_08495.
6. (S)-Malate <=> Oxaloacetate. Reaction R00342 (GP473_02630), as in step 10 of reaction sequence 2.

Reaction sequence 17 (genes listed for only part of it):
1. Geranylgeranyl diphosphate <=> Prephytoene diphosphate. 2 Geranylgeranyl diphosphate <=> Diphosphate + Prephytoene diphosphate (R02065, EC 2.5.1.32). Catalysed by 15-cis-phytoene synthase: GP473_07985.
2. Prephytoene diphosphate <=> 15-cis-Phytoene. Prephytoene diphosphate <=> Diphosphate + 15-cis-Phytoene (R04218, EC 2.5.1.32). Catalysed by 15-cis-phytoene synthase: GP473_07985.
3. 15-cis-Phytoene <=> 15,9'-dicis-Phytofluene. Reaction R09653. No gene is listed for this step.
4. 15,9'-dicis-Phytofluene <=> 9,15,9'-tricis-zeta-Carotene. Reaction R09654. No gene is listed for this step.
5. 9,15,9'-tricis-zeta-Carotene <=> 9,9'-dicis-zeta-Carotene. Reaction R09655. No gene is listed for this step.
6. 9,9'-dicis-zeta-Carotene <=> 7,9,9'-tricis-Neurosporene. Reaction R09656. No gene is listed for this step.
7. 7,9,9'-tricis-Neurosporene <=> 7,9,7',9'-tetracis-Lycopene. Reaction R09658. No gene is listed for this step.
8. 7,9,7',9'-tetracis-Lycopene <=> Lycopene. Reaction R07512. No gene is listed for this step.
9. From the product of step 2: 15-cis-Phytoene <=> all-trans-Phytofluene. 15-cis-Phytoene + Acceptor <=> all-trans-Phytofluene + Reduced acceptor (R09692, EC 1.3.99.28, 1.3.99.29, 1.3.99.31). Catalysed by phytoene desaturase: crtI (GP473_03370).
10. all-trans-Phytofluene <=> all-trans-zeta-Carotene. all-trans-Phytofluene + Acceptor <=> all-trans-zeta-Carotene + Reduced acceptor (R04787, EC 1.3.99.28, 1.3.99.29, 1.3.99.31). Catalysed by phytoene desaturase: crtI.
11. all-trans-zeta-Carotene <=> all-trans-Neurosporene. all-trans-zeta-Carotene + Reduced acceptor + Oxygen <=> all-trans-Neurosporene + 2 H2O + Acceptor (R04798, EC 1.3.99.26, 1.3.99.28, 1.3.99.31). Catalysed by phytoene desaturase: crtI.
12. all-trans-Neurosporene <=> Lycopene. all-trans-Neurosporene + Reduced acceptor + Oxygen <=> Lycopene + Acceptor + 2 H2O (R04800, EC 1.3.99.26, 1.3.99.31). Catalysed by phytoene desaturase: crtI.

Reaction sequence 18:
1. L-Glutamate <=> N-Acetyl-L-glutamate. Acetyl-CoA + L-Glutamate <=> CoA + N-Acetyl-L-glutamate (R00259, EC 2.3.1.1). Catalysed by glutamate N-acetyltransferase / amino-acid N-acetyltransferase: argJ (GP473_03890); N-acetylglutamate synthase: GP473_01285.
2. N-Acetyl-L-glutamate <=> N-Acetyl-L-glutamate 5-phosphate. ATP + N-Acetyl-L-glutamate <=> ADP + N-Acetyl-L-glutamate 5-phosphate (R02649, EC 2.7.2.8). Catalysed by acetylglutamate kinase: argB (GP473_03895).
3. N-Acetyl-L-glutamate 5-phosphate <=> N-Acetyl-L-glutamate 5-semialdehyde. N-Acetyl-L-glutamate 5-semialdehyde + Orthophosphate + NADP+ <=> N-Acetyl-L-glutamate 5-phosphate + NADPH + H+ (R03443, EC 1.2.1.38). Catalysed by N-acetyl-gamma-glutamyl-phosphate reductase: GP473_03885.
4. N-Acetyl-L-glutamate 5-semialdehyde <=> N-Acetylornithine. N-Acetylornithine + 2-Oxoglutarate <=> N-Acetyl-L-glutamate 5-semialdehyde + L-Glutamate (R02283, EC 2.6.1.11). Catalysed by acetylornithine/N-succinyldiaminopimelate aminotransferase: GP473_03900.
5. N-Acetylornithine <=> L-Ornithine. N-Acetylornithine + L-Glutamate <=> L-Ornithine + N-Acetyl-L-glutamate (R02282, EC 2.3.1.35). Catalysed by glutamate N-acetyltransferase / amino-acid N-acetyltransferase: argJ.

Reaction sequence 19:
1. IMP <=> Xanthosine 5'-phosphate. IMP + NAD+ + H2O <=> Xanthosine 5'-phosphate + NADH + H+ (R01130, EC 1.1.1.205). Catalysed by IMP dehydrogenase: GP473_07555, guaB (GP473_07560).
2. Xanthosine 5'-phosphate <=> GMP. ATP + Xanthosine 5'-phosphate + Ammonia <=> AMP + Diphosphate + GMP (R01230, EC 6.3.5.2). Catalysed by GMP synthase (glutamine-hydrolysing): GP473_04085, GP473_04430, guaA (GP473_07550). Alternatively: ATP + Xanthosine 5'-phosphate + L-Glutamine + H2O <=> AMP + Diphosphate + GMP + L-Glutamate (R01231, EC 6.3.5.2). Catalysed by GMP synthase (glutamine-hydrolysing): GP473_04085, GP473_04430, guaA.
3. GMP <=> GDP. ATP + GMP <=> ADP + GDP (R00332, EC 2.7.4.8). Catalysed by guanylate kinase: GP473_04645.
4. GDP <=> GTP. ATP + GDP <=> ADP + GTP (R00330, EC 2.7.4.6). Catalysed by nucleoside-diphosphate kinase: GP473_02655.

Reaction sequence 20:
1. UMP <=> UDP. ATP + UMP <=> ADP + UDP (R00158, EC 2.7.4.22). Catalysed by uridylate kinase: GP473_05425.
2. UDP <=> UTP. ATP + UDP <=> ADP + UTP (R00156, EC 2.7.4.6). Catalysed by nucleoside-diphosphate kinase: GP473_02655.
3. UTP <=> CTP. ATP + UTP + Ammonia <=> ADP + Orthophosphate + CTP (R00571, EC 6.3.4.2). Catalysed by CTP synthase: GP473_04005. Alternatively: ATP + UTP + L-Glutamine + H2O <=> ADP + Orthophosphate + CTP + L-Glutamate (R00573, EC 6.3.4.2). Catalysed by CTP synthase: GP473_04005.
4. CTP <=> CDP. ATP + CDP <=> ADP + CTP (R00570, EC 2.7.4.6). Catalysed by nucleoside-diphosphate kinase: GP473_02655.

Reaction sequence 21:
1. L-Valine <=> 3-Methyl-2-oxobutanoic acid. Reaction R01214 (GP473_03250), as in step 5 of reaction sequence 5.
2. 3-Methyl-2-oxobutanoic acid <=> 2-Dehydropantoate. 5,10-Methylenetetrahydrofolate + 3-Methyl-2-oxobutanoic acid + H2O <=> Tetrahydrofolate + 2-Dehydropantoate (R01226, EC 2.1.2.11). Catalysed by 3-methyl-2-oxobutanoate hydroxymethyltransferase: panB (GP473_03125).
3. 2-Dehydropantoate <=> (R)-Pantoate. (R)-Pantoate + NADP+ <=> 2-Dehydropantoate + NADPH + H+ (R02472, EC 1.1.1.169). Catalysed by 2-dehydropantoate 2-reductase: GP473_03180.
4. New starting compound: L-Aspartate <=> beta-Alanine. L-Aspartate <=> beta-Alanine + CO2 (R00489, EC 4.1.1.11). Catalysed by aspartate 1-decarboxylase: GP473_01440.
5. (R)-Pantoate + beta-Alanine <=> Pantothenate. ATP + (R)-Pantoate + beta-Alanine <=> AMP + Diphosphate + Pantothenate (R02473, EC 6.3.2.1). Catalysed by pantoate--beta-alanine ligase: GP473_01410.

Reaction sequence 22:
1. Pantothenate <=> D-4'-Phosphopantothenate. ATP + Pantothenate <=> ADP + D-4'-Phosphopantothenate (R03018, EC 2.7.1.33). Catalysed by type I pantothenate kinase: GP473_06485.
2. D-4'-Phosphopantothenate <=> (R)-4'-Phosphopantothenoyl-L-cysteine. CTP + D-4'-Phosphopantothenate + L-Cysteine <=> CMP + Diphosphate + (R)-4'-Phosphopantothenoyl-L-cysteine (R04231, EC 6.3.2.5). Catalysed by phosphopantothenoylcysteine decarboxylase / phosphopantothenate---cysteine ligase: coaBC (GP473_04635).
3. (R)-4'-Phosphopantothenoyl-L-cysteine <=> Pantetheine 4'-phosphate. (R)-4'-Phosphopantothenoyl-L-cysteine <=> Pantetheine 4'-phosphate + CO2 (R03269, EC 4.1.1.36). Catalysed by phosphopantothenoylcysteine decarboxylase / phosphopantothenate---cysteine ligase: coaBC.
4. Pantetheine 4'-phosphate <=> Dephospho-CoA. ATP + Pantetheine 4'-phosphate <=> Diphosphate + Dephospho-CoA (R03035, EC 2.7.7.3). Catalysed by pantetheine-phosphate adenylyltransferase: coaD (GP473_05595).
5. Dephospho-CoA <=> CoA. ATP + Dephospho-CoA <=> ADP + CoA (R00130, EC 2.7.1.24). Catalysed by dephospho-CoA kinase: GP473_03810.

Reaction sequence 23:
1. Decaprenol phosphate + UDP-N-acetyl-D-glucosamine <=> GlcNAc-pyrophosphoryldecaprenol. UDP-N-acetyl-D-glucosamine + Decaprenol phosphate <=> UMP + GlcNAc-pyrophosphoryldecaprenol (R12075, EC 2.7.8.35). Catalysed by UDP-GlcNAc:undecaprenyl-phosphate/decaprenyl-phosphate GlcNAc-1-phosphate transferase: GP473_06060.
2. GlcNAc-pyrophosphoryldecaprenol + dTDP-L-rhamnose <=> Rhamnosyl-N-acetyl-glucosaminyl-decaprenyl diphosphate. dTDP-L-rhamnose + GlcNAc-pyrophosphoryldecaprenol <=> dTDP + Rhamnosyl-N-acetyl-glucosaminyl-decaprenyl diphosphate (R12077, EC 2.4.1.289). Catalysed by N-acetylglucosaminyl-diphospho-decaprenol L-rhamnosyltransferase: GP473_07210.
3. Rhamnosyl-N-acetyl-glucosaminyl-decaprenyl diphosphate + UDP-alpha-D-galactofuranose <=> Glycolipid 3. UDP-alpha-D-galactofuranose + Rhamnosyl-N-acetyl-glucosaminyl-decaprenyl diphosphate <=> UDP + Glycolipid 3 (R12078, EC 2.4.1.287). Catalysed by rhamnopyranosyl-N-acetylglucosaminyl-diphospho-decaprenol beta-1,3/1,4-galactofuranosyltransferase: GP473_09030.
4. Glycolipid 3 <=> Glycolipid 4. UDP-alpha-D-galactofuranose + Glycolipid 3 <=> UDP + Glycolipid 4 (R12079, EC 2.4.1.287). Catalysed by rhamnopyranosyl-N-acetylglucosaminyl-diphospho-decaprenol beta-1,3/1,4-galactofuranosyltransferase: GP473_09030.
5. Glycolipid 4 <=> Glycolipid 5. UDP-alpha-D-galactofuranose + Glycolipid 4 <=> UDP + Glycolipid 5 (R12080, EC 2.4.1.288). Catalysed by galactofuranosylgalactofuranosylrhamnosyl-N-acetylglucosaminyl-diphospho-decaprenol beta-1,5/1,6-galactofuranosyltransferase: GP473_00585.

Reaction sequence 24:
1. IMP <=> N6-(1,2-Dicarboxyethyl)-AMP. GTP + IMP + L-Aspartate <=> GDP + Orthophosphate + N6-(1,2-Dicarboxyethyl)-AMP (R01135, EC 6.3.4.4). Catalysed by adenylosuccinate synthase: GP473_01100.
2. N6-(1,2-Dicarboxyethyl)-AMP <=> AMP. N6-(1,2-Dicarboxyethyl)-AMP <=> Fumarate + AMP (R01083, EC 4.3.2.2). Catalysed by adenylosuccinate lyase: GP473_01715.
3. AMP <=> ADP. ATP + AMP <=> 2 ADP (R00127, EC 2.7.4.3). Catalysed by adenylate kinase: GP473_07745.
4. ADP <=> ATP. ATP + NDP <=> ADP + Nucleoside triphosphate (R00331, EC 2.7.4.6). Catalysed by nucleoside-diphosphate kinase: GP473_02655.

Reaction sequence 25:
1. Tetrahydrofolate <=> 5,10-Methylenetetrahydrofolate. 5,10-Methylenetetrahydrofolate + Glycine + H2O <=> Tetrahydrofolate + L-Serine (R00945, EC 2.1.2.1). Catalysed by glycine hydroxymethyltransferase: GP473_06480.
2. 5,10-Methylenetetrahydrofolate <=> 5,10-Methenyltetrahydrofolate. 5,10-Methylenetetrahydrofolate + NADP+ <=> 5,10-Methenyltetrahydrofolate + NADPH (R01220, EC 1.5.1.5). Catalysed by methylenetetrahydrofolate dehydrogenase (NADP+) / methenyltetrahydrofolate cyclohydrolase: GP473_07465.
3. 5,10-Methenyltetrahydrofolate <=> 10-Formyltetrahydrofolate. 5,10-Methenyltetrahydrofolate + H2O <=> 10-Formyltetrahydrofolate + H+ (R01655, EC 3.5.4.9). Catalysed by methylenetetrahydrofolate dehydrogenase (NADP+) / methenyltetrahydrofolate cyclohydrolase: GP473_07465.
4. 10-Formyltetrahydrofolate <=> Tetrahydrofolate. Tetrahydrofolate + Formate + ATP <=> ADP + Orthophosphate + 10-Formyltetrahydrofolate (R00943, EC 6.3.4.3). Catalysed by formate--tetrahydrofolate ligase: GP473_04050.

Reaction sequence 26:
1. alpha-D-Glucose <=> alpha-D-Glucose 6-phosphate. Reaction R01786 (GP473_03330), as in step 1 of reaction sequence 6. Alternatively: Reaction R02189 (GP473_05015), as in step 1 of reaction sequence 6.
2. alpha-D-Glucose 6-phosphate <=> D-Glucose 1-phosphate. D-Glucose 1-phosphate <=> alpha-D-Glucose 6-phosphate (R00959, EC 5.4.2.2). Catalysed by phosphoglucomutase: GP473_02260.
3. D-Glucose 1-phosphate <=> UDP-glucose. UTP + D-Glucose 1-phosphate <=> Diphosphate + UDP-glucose (R00289, EC 2.7.7.9). Catalysed by UTP--glucose-1-phosphate uridylyltransferase: GP473_06820.

Reaction sequence 27:
1. Glycine + Lipoylprotein <=> [Protein]-S8-aminomethyldihydrolipoyllysine + CO2 (R03425, EC 1.4.4.2). Catalysed by glycine cleavage system P protein (glycine dehydrogenase): gcvP (GP473_00980).
2. [Protein]-S8-aminomethyldihydrolipoyllysine + Tetrahydrofolate <=> Dihydrolipoylprotein + 5,10-Methylenetetrahydrofolate + Ammonia (R04125, EC 2.1.2.10). Catalysed by glycine cleavage system T protein (aminomethyltransferase): gcvT (GP473_00985).
3. Dihydrolipoylprotein <=> Lipoylprotein. Dihydrolipoylprotein + NAD+ <=> Lipoylprotein + NADH + H+ (R03815, EC 1.8.1.4). Catalysed by dihydrolipoyl dehydrogenase: lpdA.
4. From the substrate of step 2: Glycine + Tetrahydrofolate <=> Ammonia + 5,10-Methylenetetrahydrofolate. Glycine + Tetrahydrofolate + NAD+ <=> 5,10-Methylenetetrahydrofolate + Ammonia + CO2 + NADH + H+ (R01221, EC 1.4.1.27). Catalysed by glycine cleavage system P protein (glycine dehydrogenase): gcvP; dihydrolipoyl dehydrogenase: lpdA; glycine cleavage system T protein (aminomethyltransferase): gcvT; glycine cleavage system H protein: gcvH (GP473_00990).

Reaction sequence 28:
1. D-Galactose <=> alpha-D-Galactose (R10619, EC 5.1.3.3). Catalysed by aldose 1-epimerase: GP473_01415.
2. alpha-D-Galactose <=> alpha-D-Galactose 1-phosphate. ATP + alpha-D-Galactose <=> ADP + alpha-D-Galactose 1-phosphate (R01092, EC 2.7.1.6). Catalysed by galactokinase: galK (GP473_01435).
3. alpha-D-Galactose 1-phosphate + UDP-glucose <=> UDP-alpha-D-galactose + D-Glucose 1-phosphate. UDP-glucose + alpha-D-Galactose 1-phosphate <=> D-Glucose 1-phosphate + UDP-alpha-D-galactose (R00955, EC 2.7.7.12). Catalysed by UDPglucose--hexose-1-phosphate uridylyltransferase: galT (GP473_01430).
4. UDP-alpha-D-galactose <=> UDP-glucose. UDP-glucose <=> UDP-alpha-D-galactose (R00291, EC 5.1.3.2). Catalysed by UDP-glucose 4-epimerase: galE (GP473_05065).

Reaction sequence 29:
1. 3-Methyl-2-oxobutanoic acid + Acetyl-CoA <=> alpha-Isopropylmalate. alpha-Isopropylmalate + CoA <=> Acetyl-CoA + 3-Methyl-2-oxobutanoic acid + H2O (R01213, EC 2.3.3.13). Catalysed by 2-isopropylmalate synthase: leuA (GP473_08825).
2. alpha-Isopropylmalate => (2R,3S)-3-Isopropylmalate. alpha-Isopropylmalate <=> 2-Isopropylmaleate + H2O (R03968, EC 4.2.1.33). Catalysed by 3-isopropylmalate/(R)-2-methylmalate dehydratase large subunit: leuC (GP473_05655); 3-isopropylmalate/(R)-2-methylmalate dehydratase small subunit: leuD (GP473_05650). Then: (2R,3S)-3-Isopropylmalate <=> 2-Isopropylmaleate + H2O (R04001, EC 4.2.1.33). Catalysed by 3-isopropylmalate/(R)-2-methylmalate dehydratase large subunit: leuC; 3-isopropylmalate/(R)-2-methylmalate dehydratase small subunit: leuD.
3. (2R,3S)-3-Isopropylmalate <=> 4-Methyl-2-oxopentanoate. (2R,3S)-3-Isopropylmalate + NAD+ <=> (2S)-2-Isopropyl-3-oxosuccinate + NADH + H+ (R04426, EC 1.1.1.85). Catalysed by 3-isopropylmalate dehydrogenase: GP473_05770. Then: 4-Methyl-2-oxopentanoate + CO2 <=> (2S)-2-Isopropyl-3-oxosuccinate (R01652). Non-enzymatic.

Reaction sequence 30:
1. D-Glucose 1-phosphate <=> dTDP-glucose. dTTP + D-Glucose 1-phosphate <=> Diphosphate + dTDP-glucose (R02328, EC 2.7.7.24). Catalysed by glucose-1-phosphate thymidylyltransferase: rfbA (GP473_08135).
2. dTDP-glucose <=> dTDP-4-oxo-6-deoxy-D-glucose. dTDP-glucose <=> dTDP-4-oxo-6-deoxy-D-glucose + H2O (R06513, EC 4.2.1.46). Catalysed by dTDP-glucose 4,6-dehydratase: rfbB (GP473_08175).
3. dTDP-4-oxo-6-deoxy-D-glucose <=> dTDP-4-dehydro-beta-L-rhamnose (R06514, EC 5.1.3.13). Catalysed by dTDP-4-dehydrorhamnose 3,5-epimerase: rfbC (GP473_08140).
4. dTDP-4-dehydro-beta-L-rhamnose <=> dTDP-L-rhamnose. dTDP-L-rhamnose + NADP+ <=> dTDP-4-dehydro-beta-L-rhamnose + NADPH + H+ (R02777, EC 1.1.1.133). Catalysed by dTDP-4-dehydrorhamnose reductase: GP473_07215.

Reaction sequence 31:
1. Octanoyl-[acp] <=> [Lipoyl-carrier protein E2]-N6-octanoyl-L-lysine. Octanoyl-[acp] + Lipoyl-carrier protein E2 <=> [Lipoyl-carrier protein E2]-N6-octanoyl-L-lysine + Acyl-carrier protein (R12427, EC 2.3.1.181). Catalysed by lipoyl(octanoyl) transferase: lipB (GP473_03230).
2. [Lipoyl-carrier protein E2]-N6-octanoyl-L-lysine <=> Enzyme N6-(dihydrolipoyl)lysine. [Lipoyl-carrier protein E2]-N6-octanoyl-L-lysine + [Fe-S] cluster scaffold protein carrying a [4Fe-4S]2+ cluster + 2 S-Adenosyl-L-methionine + 2 Reduced [2Fe-2S] ferredoxin + 8 H+ <=> Enzyme N6-(dihydrolipoyl)lysine + [Fe-S] cluster scaffold protein + 2 Hydrogen sulfide + 4 Fe2+ + 2 L-Methionine + 2 5'-Deoxyadenosine + 2 Oxidized [2Fe-2S] ferredoxin (R12423, EC 2.8.1.8). Catalysed by lipoyl synthase: lipA (GP473_03225).
3. From the substrate of step 1: Octanoyl-[acp] <=> [Glycine cleavage system H]-N6-octanoyl-L-lysine. Octanoyl-[acp] + Glycine cleavage system H <=> [Glycine cleavage system H]-N6-octanoyl-L-lysine + Acyl-carrier protein (R12428, EC 2.3.1.181). Catalysed by lipoyl(octanoyl) transferase: lipB.
4. [Glycine cleavage system H]-N6-octanoyl-L-lysine <=> Dihydrolipoylprotein. [Glycine cleavage system H]-N6-octanoyl-L-lysine + [Fe-S] cluster scaffold protein carrying a [4Fe-4S]2+ cluster + 2 S-Adenosyl-L-methionine + 2 Reduced [2Fe-2S] ferredoxin + 8 H+ <=> Dihydrolipoylprotein + [Fe-S] cluster scaffold protein + 2 Hydrogen sulfide + 4 Fe2+ + 2 L-Methionine + 2 5'-Deoxyadenosine + 2 Oxidized [2Fe-2S] ferredoxin (R12424, EC 2.8.1.8). Catalysed by lipoyl synthase: lipA.

Reaction sequence 32:
1. 5-(2-Hydroxyethyl)-4-methylthiazole <=> 4-Methyl-5-(2-phosphooxyethyl)thiazole. ATP + 5-(2-Hydroxyethyl)-4-methylthiazole <=> ADP + 4-Methyl-5-(2-phosphooxyethyl)thiazole (R04448, EC 2.7.1.50). Catalysed by hydroxyethylthiazole kinase: thiM (GP473_01985).
2. New starting compound: 4-Amino-5-hydroxymethyl-2-methylpyrimidine <=> 4-Amino-2-methyl-5-(phosphooxymethyl)pyrimidine. ATP + 4-Amino-5-hydroxymethyl-2-methylpyrimidine <=> ADP + 4-Amino-2-methyl-5-(phosphooxymethyl)pyrimidine (R03471, EC 2.7.1.49). Catalysed by hydroxymethylpyrimidine/phosphomethylpyrimidine kinase: GP473_01995.
3. 4-Amino-2-methyl-5-(phosphooxymethyl)pyrimidine <=> 4-Amino-5-hydroxymethyl-2-methylpyrimidine diphosphate. ATP + 4-Amino-2-methyl-5-(phosphooxymethyl)pyrimidine <=> ADP + 4-Amino-5-hydroxymethyl-2-methylpyrimidine diphosphate (R04509, EC 2.7.4.7). Catalysed by hydroxymethylpyrimidine/phosphomethylpyrimidine kinase: GP473_01995.
4. 4-Amino-5-hydroxymethyl-2-methylpyrimidine diphosphate + 4-Methyl-5-(2-phosphooxyethyl)thiazole <=> Thiamin monophosphate. 4-Amino-5-hydroxymethyl-2-methylpyrimidine diphosphate + 4-Methyl-5-(2-phosphooxyethyl)thiazole <=> Diphosphate + Thiamin monophosphate (R03223, EC 2.5.1.3). Catalysed by thiamine-phosphate pyrophosphorylase: thiE (GP473_01990), GP473_08820.

Reaction sequence 33:
1. 3-Phospho-D-glycerate <=> 3-Phosphonooxypyruvate. 3-Phospho-D-glycerate + NAD+ <=> 3-Phosphonooxypyruvate + NADH + H+ (R01513, EC 1.1.1.95). Catalysed by D-3-phosphoglycerate dehydrogenase / 2-oxoglutarate reductase: GP473_05795.
2. 3-Phosphonooxypyruvate <=> O-Phospho-L-serine. O-Phospho-L-serine + 2-Oxoglutarate <=> 3-Phosphonooxypyruvate + L-Glutamate (R04173, EC 2.6.1.52). Catalysed by phosphoserine aminotransferase: serC (GP473_02010).
3. O-Phospho-L-serine <=> L-Serine. O-Phospho-L-serine + H2O <=> L-Serine + Orthophosphate (R00582, EC 3.1.3.3). Catalysed by phosphoserine phosphatase: serB (GP473_02325).

Reaction sequence 34:
1. Dimethylallyl diphosphate + Isopentenyl diphosphate <=> Geranyl diphosphate. Dimethylallyl diphosphate + Isopentenyl diphosphate <=> Diphosphate + Geranyl diphosphate (R01658, EC 2.5.1.1). Catalysed by geranylgeranyl diphosphate synthase, type I: GP473_03375.
2. Geranyl diphosphate + Isopentenyl diphosphate <=> trans,trans-Farnesyl diphosphate. Geranyl diphosphate + Isopentenyl diphosphate <=> Diphosphate + trans,trans-Farnesyl diphosphate (R02003, EC 2.5.1.10). Catalysed by geranylgeranyl diphosphate synthase, type I: GP473_03375.
3. trans,trans-Farnesyl diphosphate + Isopentenyl diphosphate <=> Geranylgeranyl diphosphate. trans,trans-Farnesyl diphosphate + Isopentenyl diphosphate <=> Diphosphate + Geranylgeranyl diphosphate (R02061, EC 2.5.1.29). Catalysed by geranylgeranyl diphosphate synthase, type I: GP473_03375.

Reaction sequence 35:
1. L-Glutamate <=> L-Glutamyl 5-phosphate. ATP + L-Glutamate <=> ADP + L-Glutamyl 5-phosphate (R00239, EC 2.7.2.11). Catalysed by glutamate 5-kinase: GP473_02730.
2. L-Glutamyl 5-phosphate <=> L-Glutamate 5-semialdehyde. L-Glutamate 5-semialdehyde + Orthophosphate + NADP+ <=> L-Glutamyl 5-phosphate + NADPH + H+ (R03313, EC 1.2.1.41). Catalysed by glutamate-5-semialdehyde dehydrogenase: GP473_02735.
3. L-Glutamate 5-semialdehyde <=> (S)-1-Pyrroline-5-carboxylate. L-Glutamate 5-semialdehyde <=> (S)-1-Pyrroline-5-carboxylate + H2O (R03314). Non-enzymatic.
4. (S)-1-Pyrroline-5-carboxylate <=> L-Proline. L-Proline + NADP+ <=> (S)-1-Pyrroline-5-carboxylate + NADPH + H+ (R01251, EC 1.5.1.2). Catalysed by pyrroline-5-carboxylate reductase: proC (GP473_08265).

Reaction sequence 36:
1. Choline <=> Betaine aldehyde. Choline + Acceptor <=> Betaine aldehyde + Reduced acceptor (R01025, EC 1.1.99.1). Catalysed by choline dehydrogenase: betA (GP473_05505).
2. Betaine aldehyde <=> Betaine. Betaine aldehyde + NAD+ + H2O <=> Betaine + NADH + 2 H+ (R02565, EC 1.2.1.8). Catalysed by betaine-aldehyde dehydrogenase: GP473_05495. Alternatively: Betaine aldehyde + NADP+ + H2O <=> Betaine + NADPH + 2 H+ (R02566, EC 1.2.1.8). Catalysed by betaine-aldehyde dehydrogenase: GP473_05495.

Reaction sequence 37:
1. Carbamoyl phosphate + L-Ornithine <=> L-Citrulline. Carbamoyl phosphate + L-Ornithine <=> Orthophosphate + L-Citrulline (R01398, EC 2.1.3.3). Catalysed by ornithine carbamoyltransferase: argF (GP473_03905).
2. L-Citrulline + L-Aspartate <=> N-(L-Arginino)succinate. ATP + L-Citrulline + L-Aspartate <=> AMP + Diphosphate + N-(L-Arginino)succinate (R01954, EC 6.3.4.5). Catalysed by argininosuccinate synthase: GP473_03915.
3. N-(L-Arginino)succinate <=> L-Arginine + Fumarate. N-(L-Arginino)succinate <=> Fumarate + L-Arginine (R01086, EC 4.3.2.1). Catalysed by argininosuccinate lyase: argH (GP473_03920).

Reaction sequence 38:
1. D-Fructose 6-phosphate <=> D-Mannose 6-phosphate. D-Mannose 6-phosphate <=> D-Fructose 6-phosphate (R00772, EC 5.3.1.8). Catalysed by mannose-6-phosphate isomerase: manA (GP473_07180).
2. D-Mannose 6-phosphate <=> D-Mannose 1-phosphate (R01818, EC 5.4.2.8). Catalysed by phosphomannomutase: GP473_07185, GP473_07365.
3. D-Mannose 1-phosphate <=> GDP-mannose. GTP + D-Mannose 1-phosphate <=> Diphosphate + GDP-mannose (R00885, EC 2.7.7.13). Catalysed by mannose-1-phosphate guanylyltransferase: GP473_07205.

Reaction sequence 39:
1. L-Serine <=> O-Acetyl-L-serine. L-Serine + Acetyl-CoA <=> O-Acetyl-L-serine + CoA (R00586, EC 2.3.1.30). Catalysed by serine O-acetyltransferase: cysE (GP473_01870).
2. O-Acetyl-L-serine + Hydrogen sulfide <=> L-Cysteine. O-Acetyl-L-serine + Hydrogen sulfide <=> L-Cysteine + Acetate (R00897, EC 2.5.1.47). Catalysed by cysteine synthase: cysK (GP473_01875).

Reaction sequence 40:
1. Acetyl-CoA <=> Acetyl phosphate. Acetyl-CoA + Orthophosphate <=> CoA + Acetyl phosphate (R00230, EC 2.3.1.8). Catalysed by phosphate acetyltransferase: GP473_01230.
2. Acetyl phosphate <=> Acetate. ATP + Acetate <=> ADP + Acetyl phosphate (R00315, EC 2.7.2.1). Catalysed by acetate kinase: GP473_01235.

Reaction sequence 41:
1. L-Proline <=> (S)-1-Pyrroline-5-carboxylate. L-Proline + Quinone <=> (S)-1-Pyrroline-5-carboxylate + Hydroquinone (R01253, EC 1.5.5.2). Catalysed by RHH-type transcriptional regulator, proline utilization regulon repressor / proline dehydrogenase / delta 1-pyrroline-5-carboxylate dehydrogenase: GP473_02175.
2. (S)-1-Pyrroline-5-carboxylate <=> L-Glutamate 5-semialdehyde. L-Glutamate 5-semialdehyde <=> (S)-1-Pyrroline-5-carboxylate + H2O (R03314). Non-enzymatic.
3. L-Glutamate 5-semialdehyde <=> L-Glutamate. L-Glutamate 5-semialdehyde + NADP+ + H2O <=> L-Glutamate + NADPH + H+ (R13148, EC 1.2.1.88). Catalysed by RHH-type transcriptional regulator, proline utilization regulon repressor / proline dehydrogenase / delta 1-pyrroline-5-carboxylate dehydrogenase: GP473_02175.

Reaction sequence 42 (genes listed for only part of it):
1. Palmitoyl-CoA <=> trans-Hexadec-2-enoyl-CoA. Palmitoyl-CoA + FAD <=> trans-Hexadec-2-enoyl-CoA + FADH2 (R01279, EC 1.3.3.6, 1.3.8.7, 1.3.8.8). Catalysed by acyl-CoA oxidase: GP473_08540; acyl-CoA dehydrogenase: GP473_01500; long-chain-acyl-CoA dehydrogenase: GP473_08580.
2. trans-Hexadec-2-enoyl-CoA <=> (S)-3-Hydroxyhexadecanoyl-CoA. (S)-3-Hydroxyhexadecanoyl-CoA <=> trans-Hexadec-2-enoyl-CoA + H2O (R04738, EC 4.2.1.17). Catalysed by enoyl-CoA hydratase: GP473_01880; 3-hydroxyacyl-CoA dehydrogenase / enoyl-CoA hydratase / 3-hydroxybutyryl-CoA epimerase: GP473_00710.
3. (S)-3-Hydroxyhexadecanoyl-CoA <=> 3-Oxopalmitoyl-CoA. (S)-3-Hydroxyhexadecanoyl-CoA + NAD+ <=> 3-Oxopalmitoyl-CoA + NADH + H+ (R04737, EC 1.1.1.35). Catalysed by 3-hydroxyacyl-CoA dehydrogenase / enoyl-CoA hydratase / 3-hydroxybutyryl-CoA epimerase: GP473_00710.
4. 3-Oxopalmitoyl-CoA <=> Tetradecanoyl-CoA + Acetyl-CoA. Reaction R03991. No gene is listed for this step.
5. Tetradecanoyl-CoA <=> trans-Tetradec-2-enoyl-CoA. Tetradecanoyl-CoA + FAD <=> trans-Tetradec-2-enoyl-CoA + FADH2 (R03990, EC 1.3.3.6, 1.3.8.7, 1.3.8.8). Catalysed by acyl-CoA oxidase: GP473_08540; acyl-CoA dehydrogenase: GP473_01500; long-chain-acyl-CoA dehydrogenase: GP473_08580.
6. trans-Tetradec-2-enoyl-CoA <=> (S)-3-Hydroxytetradecanoyl-CoA. (S)-3-Hydroxytetradecanoyl-CoA <=> trans-Tetradec-2-enoyl-CoA + H2O (R04740, EC 4.2.1.17). Catalysed by enoyl-CoA hydratase: GP473_01880; 3-hydroxyacyl-CoA dehydrogenase / enoyl-CoA hydratase / 3-hydroxybutyryl-CoA epimerase: GP473_00710.
7. (S)-3-Hydroxytetradecanoyl-CoA <=> 3-Oxotetradecanoyl-CoA. (S)-3-Hydroxytetradecanoyl-CoA + NAD+ <=> 3-Oxotetradecanoyl-CoA + NADH (R04739, EC 1.1.1.35). Catalysed by 3-hydroxyacyl-CoA dehydrogenase / enoyl-CoA hydratase / 3-hydroxybutyryl-CoA epimerase: GP473_00710.
8. 3-Oxotetradecanoyl-CoA <=> Lauroyl-CoA + Acetyl-CoA. Reaction R03858. No gene is listed for this step.
9. Lauroyl-CoA <=> 2-trans-Dodecenoyl-CoA. Lauroyl-CoA + FAD <=> 2-trans-Dodecenoyl-CoA + FADH2 (R03857, EC 1.3.3.6, 1.3.8.7, 1.3.8.8). Catalysed by acyl-CoA oxidase: GP473_08540; acyl-CoA dehydrogenase: GP473_01500; long-chain-acyl-CoA dehydrogenase: GP473_08580.
10. 2-trans-Dodecenoyl-CoA <=> (S)-3-Hydroxydodecanoyl-CoA. (S)-3-Hydroxydodecanoyl-CoA <=> 2-trans-Dodecenoyl-CoA + H2O (R04170, EC 4.2.1.17). Catalysed by enoyl-CoA hydratase: GP473_01880; 3-hydroxyacyl-CoA dehydrogenase / enoyl-CoA hydratase / 3-hydroxybutyryl-CoA epimerase: GP473_00710.
11. (S)-3-Hydroxydodecanoyl-CoA <=> 3-Oxododecanoyl-CoA. (S)-3-Hydroxydodecanoyl-CoA + NAD+ <=> 3-Oxododecanoyl-CoA + NADH + H+ (R04741, EC 1.1.1.35). Catalysed by 3-hydroxyacyl-CoA dehydrogenase / enoyl-CoA hydratase / 3-hydroxybutyryl-CoA epimerase: GP473_00710.
12. 3-Oxododecanoyl-CoA <=> Decanoyl-CoA + Acetyl-CoA. Reaction R04742. No gene is listed for this step.
13. Decanoyl-CoA <=> trans-Dec-2-enoyl-CoA. Decanoyl-CoA + FAD <=> trans-Dec-2-enoyl-CoA + FADH2 (R04754, EC 1.3.3.6, 1.3.8.7, 1.3.8.8). Catalysed by acyl-CoA oxidase: GP473_08540; acyl-CoA dehydrogenase: GP473_01500; long-chain-acyl-CoA dehydrogenase: GP473_08580.
14. trans-Dec-2-enoyl-CoA <=> (S)-Hydroxydecanoyl-CoA. (S)-Hydroxydecanoyl-CoA <=> trans-Dec-2-enoyl-CoA + H2O (R04744, EC 4.2.1.17). Catalysed by enoyl-CoA hydratase: GP473_01880; 3-hydroxyacyl-CoA dehydrogenase / enoyl-CoA hydratase / 3-hydroxybutyryl-CoA epimerase: GP473_00710.
15. (S)-Hydroxydecanoyl-CoA <=> 3-Oxodecanoyl-CoA. Reaction R04743. No gene is listed for this step.

The pathway described above: Metabolic pathways - Corynebacterium anserum
KEGG pathway cans01100
